One subsystem of Alcanivorax-pacificus (paromita98/RECONSTRUCTION-OF-GENOME-SCALE-METABOLIC-MODEL), a genome-scale metabolic model of Isoalcanivorax pacificus: 9 reactions and 1 gene.

reaction | equation | compartment | EC | gene rule | PMID
4-Oxalocrotonate carboxy-lyase | H+ + 4-Oxalocrotonate → CO2 + Oxopent-4-enoate | cytosol | 4.1.1.77 | NZ_CP004387_1_1560588_1561370 | -
2,6-Dioxo-6-phenylhexa-3-enoate benzoylhydrolase | H2O + 2,6-Dioxo-6-phenylhexa-3-enoate → H+ + Benzoate + Oxopent-4-enoate | cytosol | 3.7.1.8 | - | -
2-hydroxybiphenyl,NADH:oxygen oxidoreductase (3-hydroxylating) | H+ + O2 + NADH + 2-Biphenylol → H2O + NAD + 3-Phenylcatechol | cytosol | 1.14.13.44 | - | -
2-Hydroxy-6-oxo-6-(4'-chlorophenyl)-hexa-2,4-dienoate benzoylhydrolase | H2O + 2-Hydroxy-6-oxo-6-(4'-chlorophenyl)-hexa-2,4-dienoate → H+ + Oxopent-4-enoate + 4-Chlorobenzoate | cytosol | 3.7.1.8 | - | -
2-hydroxy-6-oxo-6-(2-hydroxyphenyl)-hexa-2,4-dienoate benzoylhydrolase | H2O + 2-Hydroxy-6-oxo-6-(2-hydroxyphenyl)-hexa-2,4-dienoate → H+ + Oxopent-4-enoate + SALC | cytosol | 3.7.1.8 | - | -
2-hydroxy-6-oxo-6-(2-hydroxyphenoxy)-hexa-2,4-dienoate benzoylhydrolase | H2O + 2-Hydroxy-6-oxo-6-(2-hydroxyphenoxy)-hexa-2,4-dienoate ⇌ H+ + Catechol + 2-Hydroxymuconate | cytosol | 3.7.1.8 | - | -
4-oxalocrotonate tautomerase | 2-Hydroxymuconate → (2Z)-5-oxohex-2-enedioate | cytosol | 5.3.2.6 | - | -
4-oxalocrotonate carboxy-lyase | H+ + (2Z)-5-oxohex-2-enedioate → CO2 + 2-keto-4-pentenoate | cytosol | 4.1.1.77 | NZ_CP004387_1_1560588_1561370 | -
2-Oxo-5-methyl-cis-muconate carboxy-lyase | H+ + 2-Oxo-5-methyl-cis-muconate → CO2 + 2-Hydroxy-cis-hex-2,4-dienoate | cytosol | 4.1.1.77 | NZ_CP004387_1_1560588_1561370 | -

Subsystem: 2,2'-dihydroxybiphenyl degradation